One subsystem of 2775506928_genes (wtscott31/megasphaera-mjr8396c-gem), a genome-scale metabolic model of an organism or community that the file does not name: 6 reactions and 2 genes.

- NAD + (S)-Hydroxyoctanoyl-CoA <=> H+ + NADH + 3-Oxooctanoyl-CoA in the cytosol. (S)-Hydroxyoctanoyl-CoA:NAD+ oxidoreductase (EC 1.1.1.35), encoded by 2776381615.
- H+ + O2 + strcoa => H2O2 + (2E)-Octadecenoyl-CoA in the cytosol. acyl-CoA oxidase (octadecanoyl-CoA), peroxisomal (EC 1.3.3.6), encoded by 2776382577.
- O2 + Palmitoyl-CoA => H2O2 + (2E)-Hexadecenoyl-CoA in the cytosol. acyl-CoA oxidase (hexadecanoyl-CoA), peroxisomal (EC 1.3.3.6), encoded by 2776382577.
- O2 + Myristoyl-CoA => H2O2 + (2E)-Tetradecenoyl-CoA in the cytosol. acyl-CoA oxidase (EC 1.3.3.6), encoded by 2776382577.
- O2 + Lauroyl-CoA => H2O2 + (2E)-Dodecenoyl-CoA in the cytosol. acyl-CoA oxidase (dodecanoyl-CoA), peroxisomal (EC 1.3.3.6), encoded by 2776382577.
- O2 + Decanoyl-CoA => H2O2 + (2E)-Decenoyl-CoA in the cytosol. acyl-CoA oxidase (decanoyl-CoA), peroxisomal (EC 1.3.3.6), encoded by 2776382577.

Genes: 2776381615, 2776382577

Subsystem: 6-gingerol analog biosynthesis (engineered)